# Glycolysis / Gluconeogenesis - Pseudoalteromonas maricaloris SCSIO 43202
KEGG pathway pfli00010
Organism: Pseudoalteromonas maricaloris SCSIO 43202 (Prokaryotes > Bacteria > other Gammaproteobacteria > Pseudoalteromonas)
Genes are placed on KEGG's reference pathway by orthology. The organism may not use every step.
Class: Metabolism > Carbohydrate metabolism

## Glycolysis (Embden-Meyerhof pathway), glucose => pyruvate (module M00001, complete in this genome)
Step 1: alpha-D-Glucose => alpha-D-Glucose 6-phosphate. ATP + alpha-D-Glucose <=> ADP + alpha-D-Glucose 6-phosphate (R01786, EC 2.7.1.2). Catalysed by glucokinase: glk (CTT31_07155); glucokinase: CTT31_17880.
Step 2: alpha-D-Glucose 6-phosphate <=> D-Fructose 6-phosphate (R13199, EC 5.3.1.9). Catalysed by glucose-6-phosphate isomerase: CTT31_06770.
Step 3: D-Fructose 6-phosphate => D-Fructose 1,6-bisphosphate. ATP + D-Fructose 6-phosphate <=> ADP + D-Fructose 1,6-bisphosphate (R00756, EC 2.7.1.11). Catalysed by 6-phosphofructokinase 1: CTT31_14345.
Step 4: D-Fructose 1,6-bisphosphate <=> Glycerone phosphate + D-Glyceraldehyde 3-phosphate (R01068, EC 4.1.2.13). Catalysed by fructose-bisphosphate aldolase, class II: CTT31_15155.
Step 5: Glycerone phosphate <=> D-Glyceraldehyde 3-phosphate. D-Glyceraldehyde 3-phosphate <=> Glycerone phosphate (R01015, EC 5.3.1.1). Catalysed by triosephosphate isomerase (TIM): CTT31_10735.
Step 6: D-Glyceraldehyde 3-phosphate <=> 3-Phospho-D-glyceroyl phosphate. D-Glyceraldehyde 3-phosphate + Orthophosphate + NAD+ <=> 3-Phospho-D-glyceroyl phosphate + NADH + H+ (R01061, EC 1.2.1.12). Catalysed by glyceraldehyde 3-phosphate dehydrogenase (phosphorylating): gap (CTT31_07175), CTT31_07385.
Step 7: 3-Phospho-D-glyceroyl phosphate <=> 3-Phospho-D-glycerate. ATP + 3-Phospho-D-glycerate <=> ADP + 3-Phospho-D-glyceroyl phosphate (R01512, EC 2.7.2.3). Catalysed by phosphoglycerate kinase: pgk (CTT31_15160).
Step 8: 3-Phospho-D-glycerate <=> 2-Phospho-D-glycerate. 2-Phospho-D-glycerate <=> 3-Phospho-D-glycerate (R01518, EC 5.4.2.12). Catalysed by 2,3-bisphosphoglycerate-independent phosphoglycerate mutase: CTT31_15030.
Step 9: 2-Phospho-D-glycerate <=> Phosphoenolpyruvate. 2-Phospho-D-glycerate <=> Phosphoenolpyruvate + H2O (R00658, EC 4.2.1.11). Catalysed by enolase 1/2/3: CTT31_05640.
Step 10: Phosphoenolpyruvate => Pyruvate. ATP + Pyruvate <=> ADP + Phosphoenolpyruvate (R00200, EC 2.7.1.40). Catalysed by pyruvate kinase: pyk (CTT31_08480).

## Gluconeogenesis, oxaloacetate => fructose-6P (module M00003, complete in this genome)
Step 1: Oxaloacetate => Phosphoenolpyruvate. ATP + Oxaloacetate <=> ADP + Phosphoenolpyruvate + CO2 (R00341, EC 4.1.1.49). Catalysed by phosphoenolpyruvate carboxykinase (ATP): CTT31_16765.
Step 2: Phosphoenolpyruvate <=> 2-Phospho-D-glycerate. Reaction R00658 (CTT31_05640), as in step 9 of module M00001.
Step 3: 2-Phospho-D-glycerate <=> 3-Phospho-D-glycerate. Reaction R01518 (CTT31_15030), as in step 8 of module M00001.
Step 4: 3-Phospho-D-glycerate <=> 3-Phospho-D-glyceroyl phosphate. Reaction R01512 (pgk), as in step 7 of module M00001.
Step 5: 3-Phospho-D-glyceroyl phosphate <=> D-Glyceraldehyde 3-phosphate. Reaction R01061 (gap, CTT31_07385), as in step 6 of module M00001.
Step 6: D-Glyceraldehyde 3-phosphate <=> Glycerone phosphate. Reaction R01015 (CTT31_10735), as in step 5 of module M00001.
Step 7: Glycerone phosphate + D-Glyceraldehyde 3-phosphate <=> D-Fructose 1,6-bisphosphate. Reaction R01068 (CTT31_15155), as in step 4 of module M00001.
Step 8: D-Fructose 1,6-bisphosphate => D-Fructose 6-phosphate. D-Fructose 1,6-bisphosphate + H2O <=> D-Fructose 6-phosphate + Orthophosphate (R00762, EC 3.1.3.11). Catalysed by fructose-1,6-bisphosphatase I: CTT31_15930.

## Pyruvate oxidation, pyruvate => acetyl-CoA (module M00307, complete in this genome)
Step 1: Pyruvate + Thiamin diphosphate => 2-(alpha-Hydroxyethyl)thiamine diphosphate. Pyruvate + Thiamin diphosphate <=> 2-(alpha-Hydroxyethyl)thiamine diphosphate + CO2 (R00014, EC 1.2.4.1). Catalysed by pyruvate dehydrogenase E1 component: aceE (CTT31_03640).
Step 2: 2-(alpha-Hydroxyethyl)thiamine diphosphate + Enzyme N6-(lipoyl)lysine <=> [Dihydrolipoyllysine-residue acetyltransferase] S-acetyldihydrolipoyllysine + Thiamin diphosphate (R03270, EC 1.2.4.1). Catalysed by pyruvate dehydrogenase E1 component: aceE.
Step 3: [Dihydrolipoyllysine-residue acetyltransferase] S-acetyldihydrolipoyllysine <=> Acetyl-CoA + Enzyme N6-(dihydrolipoyl)lysine. Acetyl-CoA + Enzyme N6-(dihydrolipoyl)lysine <=> CoA + [Dihydrolipoyllysine-residue acetyltransferase] S-acetyldihydrolipoyllysine (R02569, EC 2.3.1.12). Catalysed by pyruvate dehydrogenase E2 component (dihydrolipoyllysine-residue acetyltransferase): aceF (CTT31_03645).
* Alternative to steps 1-3: Pyruvate => Acetyl-CoA. Pyruvate + CoA + NAD+ <=> Acetyl-CoA + CO2 + NADH + H+ (R00209, EC 1.2.1.104). Catalysed by pyruvate dehydrogenase E1 component: aceE; dihydrolipoyl dehydrogenase: lpdA (CTT31_03650), CTT31_21930; pyruvate dehydrogenase E2 component (dihydrolipoyllysine-residue acetyltransferase): aceF.
Step 4: Enzyme N6-(dihydrolipoyl)lysine <=> Enzyme N6-(lipoyl)lysine. Enzyme N6-(dihydrolipoyl)lysine + NAD+ <=> Enzyme N6-(lipoyl)lysine + NADH + H+ (R07618, EC 1.8.1.4). Catalysed by dihydrolipoyl dehydrogenase: lpdA, CTT31_21930.

## Further reactions
* beta-D-Glucose => beta-D-Glucose 6-phosphate. ATP + beta-D-Glucose <=> ADP + beta-D-Glucose 6-phosphate (R01600, EC 2.7.1.2). Catalysed by glucokinase: glk; glucokinase: CTT31_17880.
* alpha-D-Glucose 6-phosphate <=> beta-D-Glucose 6-phosphate (R02739, EC 5.1.3.15, 5.3.1.9). Catalysed by glucose-6-phosphate 1-epimerase: CTT31_17555; glucose-6-phosphate isomerase: CTT31_06770.
* alpha-D-Glucose 6-phosphate <=> beta-D-Fructose 6-phosphate (R02740, EC 5.3.1.9). Catalysed by glucose-6-phosphate isomerase: CTT31_06770.
* Pyruvate <=> Phosphoenolpyruvate. ATP + Pyruvate + H2O <=> AMP + Phosphoenolpyruvate + Orthophosphate (R00199, EC 2.7.9.2). Catalysed by pyruvate, water dikinase: CTT31_21385.
* Acetate => Acetyl-CoA. ATP + Acetate + CoA <=> AMP + Diphosphate + Acetyl-CoA (R00235, EC 6.2.1.1). Catalysed by acetyl-CoA synthetase: acs (CTT31_03200).
* Acetaldehyde <=> Acetate. Acetaldehyde + NADP+ + H2O <=> Acetate + NADPH + H+ (R00711, EC 1.2.1.-). Catalysed by aldehyde dehydrogenase: CTT31_10680.
* Ethanol <=> Acetaldehyde. Ethanol + NAD+ <=> Acetaldehyde + NADH + H+ (R00754, EC 1.1.1.1). Catalysed by S-(hydroxymethyl)glutathione dehydrogenase / alcohol dehydrogenase: CTT31_10325; alcohol dehydrogenase, propanol-preferring: CTT31_22780.
* D-Glucose 1-phosphate <=> alpha-D-Glucose 6-phosphate (R00959, EC 5.4.2.2). Catalysed by phosphoglucomutase: CTT31_09295.
* D-Glucose => alpha-D-Glucose 6-phosphate. Protein N(pi)-phospho-L-histidine + D-Glucose <=> Protein histidine + alpha-D-Glucose 6-phosphate (R02738, EC 2.7.1.199). Catalysed by sugar PTS system EIIA component: CTT31_10575.
* Salicin => Salicin 6-phosphate. Protein N(pi)-phospho-L-histidine + Salicin <=> Protein histidine + Salicin 6-phosphate (R04394, EC 2.7.1.-). Catalysed by sugar PTS system EIIA component: CTT31_10575.
* Arbutin => Arbutin 6-phosphate. Protein N(pi)-phospho-L-histidine + Arbutin <=> Protein histidine + Arbutin 6-phosphate (R05132, EC 2.7.1.-). Catalysed by sugar PTS system EIIA component: CTT31_10575.

## Modules complete in this genome
* Glycolysis, core module involving three-carbon compounds (M00002)
* Gluconeogenesis, oxaloacetate => fructose-6P (M00003)
* Glycolysis (Embden-Meyerhof pathway), glucose => pyruvate (M00001)
* Pyruvate oxidation, pyruvate => acetyl-CoA (M00307)
